One subsystem of output_pathwaytools_UTI89 (PaulineGHG/aucomana), a genome-scale metabolic model of an organism or community that the file does not name: 6 reactions and 6 genes.

1. hypothetical protein
   H+ + ATP + α-D-glucopyranose 1-phosphate → ADP-α-D-glucose + diphosphate  (cytosol)
   Genes: (UTI89_C3939) or (UTI89_C2068)

2. glycogen synthase
   ADP-α-D-glucose + a (1→4)-α-D-glucan ⇌ ADP + a (1→4)-α-D-glucan  (cytosol)
   Genes: UTI89_C3938

3. 1,4-alpha-glucan branching enzyme
   a (1→4)-α-D-glucan → a (1,6)-α-D-glucosyl-(1,4)-α-glucan  (cytosol)
   Genes: UTI89_C3941

4. phosphoglucomutase
   α-D-glucopyranose 1-phosphate ⇌ D-glucopyranose 6-phosphate  (cytosol)
   Genes: UTI89_C0693

5. glucose-6-phosphate isomerase
   D-glucopyranose 6-phosphate ⇌ β-D-fructofuranose 6-phosphate  (cytosol)
   Genes: UTI89_C4593

6. 1,4-alpha-glucan branching enzyme
   α-amylose → amylopectin  (cytosol)
   Genes: UTI89_C3941

Subsystem: starch biosynthesis